Path2Models BMID000000140560: Reactions with no subsystem (part 5 of 6)
Organism: Geobacillus thermoleovorans CCB_US3_UF5
784 reactions and 578 genes.

- a DsrEFH complex + [DsrC] persulfide <-> [DsrEFH complex] persulfide + a DsrC sulfur carrier protein in the intracellular. MNXR21810_i, no gene assigned.
- a DsrC protein with an intramolecular disulfide bond <-> a DsrC sulfur carrier protein in the intracellular. MNXR21792_i, no gene assigned.
- 3 H2O + [DsrC] persulfide <-> HSO(3)(-) + a DsrC sulfur carrier protein in the intracellular. MNXR21790_i (EC 1.8.99.1), encoded by MetaCyc_GJY8_1691_MONOMER.
- H(+) + HSO(3)(-) <-> HSO(3)(-) in the intracellular. MNXR23192_i, no gene assigned.
- 3 H2O + [DsrC] persulfide <-> HSO(3)(-) + a DsrC protein with an intramolecular disulfide bond in the intracellular. MNXR21811_i (EC 1.8.99.1), encoded by MetaCyc_GJY8_1691_MONOMER.
- a DsrC protein with an intramolecular disulfide bond + hydrogen sulfide <-> [DsrC] persulfide in the intracellular. MNXR37478_i, no gene assigned.
- H2O + a palmitoyl-[acp] <-> H(+) + palmitate + holo-[acyl-carrier protein] in the intracellular. MNXR37887_i (EC 3.1.2.14), no gene assigned.
- CO(2) + a 3-oxo-decanoyl-[acp] + holo-[acyl-carrier protein] <-> an octanoyl-[acp] + a malonyl-[acp] in the intracellular. MNXR37882_i (EC 2.3.1.41), no gene assigned.
- H(+) + NADH(2-) + a trans oct-2-enoyl-[acp] <-> an octanoyl-[acp] + NAD(+) in the intracellular. MNXR23950_i (EC 1.3.1.9), no gene assigned.
- H(+) + NADH(2-) + a trans dodec-2-enoyl-[acp] <-> a dodecanoyl-[acp] + NAD(+) in the intracellular. MNXR23952_i (EC 1.3.1.9), no gene assigned.
- H(+) + NADH(2-) + a trans hex-2-enoyl-[acp] <-> a hexanoyl-[acp] + NAD(+) in the intracellular. MNXR23949_i (EC 1.3.1.9), no gene assigned.
- CO(2) + a 3-oxo-octanoyl-[acp] + holo-[acyl-carrier protein] <-> a malonyl-[acp] + a hexanoyl-[acp] in the intracellular. MNXR37881_i (EC 2.3.1.41), no gene assigned.
- CO(2) + a 3-oxo-hexanoyl-[acp] + holo-[acyl-carrier protein] <-> a butyryl-[acp] + a malonyl-[acp] in the intracellular. MNXR37880_i (EC 2.3.1.41), no gene assigned.
- H(+) + NADH(2-) + a crotonyl-[acp] <-> a butyryl-[acp] + NAD(+) in the intracellular. MNXR23948_i (EC 1.3.1.9), no gene assigned.
- H(+) + N(omega)-hydroxyarginine + CO(2) + succinate(2-) <-> 2-oxoglutarate + dioxygen + L-argininium(1+) in the intracellular. MNXR9564_i (EC 1.14.11.34), no gene assigned.
- 5,6,7,8-tetrahydrobiopterin + dioxygen + L-phenylalanine <-> 4a-hydroxytetrahydrobiopterin + L-tyrosine zwitterion in the intracellular. L-phenylalanine,tetrahydrobiopterin:oxygen oxidoreductase(4-hydroxylating) (EC 1.14.16.1), no gene assigned. KEGG R07211.
- 2-iminoacetate + C15815 + L-tyrosine zwitterion <-> 4-methyl-5-(2-phosphonatooxyethyl)thiazole(2-) in the intracellular. R07465, encoded by GTCCBUS3UF5_6930. KEGG R07465.
- 4-methyl-5-(2-phosphonatooxyethyl)thiazole(2-) <-> C15815 + 1-deoxy-D-xylulose 5-phosphate(2-) + L-tyrosine zwitterion in the intracellular. R07464, encoded by GTCCBUS3UF5_6930. KEGG R07464.
- a 7,8-dihydroxy-long-chain acyl-[acp]: + dioxygen + a reduced flavodoxin <-> 7-oxoheptanoyl-[acyl-carrier-protein]: + an n-alkanal + 2 H2O + an oxidized flavodoxin in the intracellular. RXN-13991, no gene assigned.
- acyl-[acyl-carrier protein] + 2 a reduced flavodoxin + 3 dioxygen <-> a pimelyl-[acp] + an n-alkanal + 2 an oxidized flavodoxin + 3 H2O + H(+) in the intracellular. RXN-13834, no gene assigned.
- a 7-hydroxy-long-chain acyl-[acp]: + a reduced flavodoxin + dioxygen <-> a 7,8-dihydroxy-long-chain acyl-[acp]: + an oxidized flavodoxin + H2O in the intracellular. RXN-13836, no gene assigned.
- Dimethylallyl diphosphate + polynucleotide <-> diphosphate(3-) + a tRNA containing N6-dimethylallyladenosine in the intracellular. MNXR63935_i (EC 2.5.1.75), encoded by MetaCyc_GJY8_1564_MONOMER.
- diphosphate(3-) + AMP + 3-phenylpropionyl-CoA <-> CoA + 3-phenylpropionate + ATP in the intracellular. MNXR20707_i, no gene assigned.
- H(+) + 2 phosphate <-> diphosphate(3-) + H2O in the intracellular. diphosphate phosphohydrolase (EC 3.6.1.1), encoded by MetaCyc_GJY8_2600_MONOMER. KEGG R00004.
- 2 diphosphate(3-) + c-di-GMP(2-) <-> 2 GTP in the intracellular. GTP:GTP guanylyltransferase (EC 2.7.7.65), encoded by MetaCyc_GJY8_550_MONOMER or MetaCyc_GJY8_840_MONOMER or MetaCyc_GJY8_1759_MONOMER or MetaCyc_GJY8_2209_MONOMER or MetaCyc_GJY8_3215_MONOMER or MetaCyc_GJY8_3961_MONOMER. KEGG R08057.
- Geranylgeranyl diphosphate + 3 Isopentenyl diphosphate <-> 3 diphosphate(3-) + all-trans-Heptaprenyl diphosphate in the intracellular. MNXR62383_i (EC 2.5.1.-), encoded by MetaCyc_GJY8_2562_MONOMER or MetaCyc_GJY8_2564_MONOMER.
- diphosphate(3-) + AMP + a (R)-2-hydroxy straight chain 2,3,4-saturated fatty acyl CoA <-> CoA + ATP + a (R)-2-hydroxy straight chain 2,3,4-saturated fatty acid in the intracellular. MNXR64146_i (EC 6.2.1.-), no gene assigned.
- H(+) + a 1,2-diacylglycerol-3-phosphate + CTP(3-) <-> diphosphate(3-) + a CDP-2,3,4-saturated-diacylglycerol in the intracellular. MNXR63932_i (EC 2.7.7.41), encoded by MetaCyc_GJY8_1500_MONOMER.
- 2-Amino-4-hydroxy-6-hydroxymethyl-7,8-dihydropteridine diphosphate + 4-(β-D-ribofuranosyl)aminobenzene-5'-phosphate <-> 2 H(+) + diphosphate(3-) + 7,8-H2pterin-6-yl-methyl-4-(β-D-ribofuranosyl)aminobenzene 5'-phosphate in the intracellular. MNXR55232_i, encoded by MetaCyc_GJY8_90_MONOMER.
- 2 H(+) + diphosphate(3-) + AMP + a [tRNAIle2]-2-lysidine34 <-> a [tRNAIle2]-cytidine34 + ATP + L-lysinium(1+) in the intracellular. MNXR63196_i (EC 6.3.4.19), encoded by MetaCyc_GJY8_80_MONOMER.
- a biotinylated [BCCP monomer] + diphosphate(3-) + AMP <-> a [biotin-carboxyl-carrier protein monomer] + ATP + biotin in the intracellular. MNXR20176_i (EC 6.3.4.15), encoded by MetaCyc_GJY8_2531_MONOMER or MetaCyc_GJY8_3916_MONOMER.
- ATP + a tRNA precursor + 2 CTP(3-) <-> 3 diphosphate(3-) + a tRNA containing a 3' CCA end in the intracellular. MNXR24844_i (EC 2.7.7.72), encoded by MetaCyc_GJY8_2532_MONOMER.
- diphosphate(3-) + RNA <-> RNA + ribonucleoside triphosphate in the intracellular. MNXR14612_i (EC 2.7.7.48, 2.7.7.6), encoded by MetaCyc_GJY8_134_MONOMER or MetaCyc_GJY8_135_MONOMER or MetaCyc_GJY8_169_MONOMER or MetaCyc_GJY8_3886_MONOMER or MetaCyc_GJY8_3887_MONOMER.
- RNA + H2O <-> a 3' phosphooligonucleotide + nucleoside 3'-phosphate in the intracellular. MNXR61660_i (EC 3.1.27.1, 3.1.27.5), encoded by MetaCyc_GJY8_120_MONOMER or MetaCyc_GJY8_1525_MONOMER or MetaCyc_GJY8_2695_MONOMER.
- H2O + a nucleoside 2',3'-cyclic phosphate <-> H(+) + nucleoside 3'-phosphate in the intracellular. Nucleoside-2',3'-cyclic-phosphate 3'-nucleotidohydrolase (EC 3.1.4.16), encoded by MetaCyc_GJY8_1547_MONOMER or MetaCyc_GJY8_3630_MONOMER or MetaCyc_GJY8_3632_MONOMER. KEGG R03423.
- RNA + ribonucleoside diphosphate <-> RNA + phosphate in the intracellular. MNXR17217_i (EC 2.7.7.56, 2.7.7.8), encoded by MetaCyc_GJY8_3057_MONOMER or MetaCyc_GJY8_3058_MONOMER or MetaCyc_GJY8_1515_MONOMER.
- H(+) + ATP + ribonucleoside diphosphate <-> ribonucleoside triphosphate + ADP in the intracellular. ATP:nucleoside-diphosphate phosphotransferase (EC 2.7.4.6), encoded by MetaCyc_GJY8_2561_MONOMER. KEGG R00331.
- H2O + ribonucleoside triphosphate <-> 2 H(+) + ribonucleoside diphosphate + phosphate in the intracellular. NTP phosphohydrolase (EC 3.6.1.15, 3.6.4.13), encoded by MetaCyc_GJY8_3278_MONOMER. KEGG R02319.
- thioredoxin + ribonucleoside diphosphate <-> thioredoxin disulfide + H2O + 2'-deoxyribonucleoside diphosphate in the intracellular. 2'-Deoxyribonucleoside diphosphate:oxidized-thioredoxin 2'-oxidoreductase (EC 1.17.4.1), encoded by MetaCyc_GJY8_1140_MONOMER or MetaCyc_GJY8_1141_MONOMER or MetaCyc_GJY8_2795_MONOMER or MetaCyc_GJY8_3179_MONOMER. KEGG R04294.
- thioredoxin <-> thioredoxin disulfide + 2 e(-) in the intracellular. MNXR64198_i, no gene assigned.
- thioredoxin + a protein-L-methionine-(S)-S-oxide <-> thioredoxin disulfide + H2O + L-methionine zwitterion in the intracellular. MNXR63596_i (EC 1.8.4.11), encoded by MetaCyc_GJY8_3115_MONOMER or MetaCyc_GJY8_3116_MONOMER.
- H2O + a protein with N-terminal methionine <-> L-methionine zwitterion + a peptide in the intracellular. MNXR61744_i (EC 3.4.11.18), encoded by MetaCyc_GJY8_164_MONOMER or MetaCyc_GJY8_2200_MONOMER.
- thioredoxin + a protein-L-methionine-(R)-S-oxide <-> thioredoxin disulfide + H2O + L-methionine zwitterion in the intracellular. MNXR61474_i (EC 1.8.4.12), encoded by MetaCyc_GJY8_3115_MONOMER.
- 5-L-glutamyl amino acid + a peptide <-> a (5-L-glutamyl)-L-peptide + an L-amino acid in the intracellular. MNXR61958_i (EC 2.3.2.2), encoded by MetaCyc_GJY8_3832_MONOMER.
- H2O + tripeptide <-> an L-amino acid + dipeptide in the intracellular. MNXR61746_i (EC 3.4.11.4), encoded by MetaCyc_GJY8_2114_MONOMER.
- L-ornithinium(1+) + a 2-oxocarboxylate <-> L-glutamic 5-semialdehyde zwitterion + an L-amino acid in the intracellular. L-Ornithine:2-oxo-acid aminotransferase (EC 2.6.1.13), encoded by MetaCyc_GJY8_225_MONOMER. KEGG R01343.
- H2O + a peptide <-> an L-amino acid + a peptide in the intracellular. MNXR61739_i (EC 3.4.11.1, 3.4.11.14, 3.4.11.16, 3.4.11.9, 3.4.16.5, 3.4.17.1, 3.4.17.18, 3.4.17.19), encoded by MetaCyc_GJY8_2480_MONOMER or MetaCyc_GJY8_3119_MONOMER or MetaCyc_GJY8_3237_MONOMER or MetaCyc_GJY8_3381_MONOMER.
- H2O + protein polypeptide chain <-> an L-amino acid + a peptide in the intracellular. MNXR61741_i (EC 3.4.11.-, 3.4.11.13, 3.4.11.22, 3.4.11.23), encoded by MetaCyc_GJY8_2480_MONOMER or MetaCyc_GJY8_3119_MONOMER or MetaCyc_GJY8_3237_MONOMER.
- protein polypeptide chain <-> a peptide in the intracellular. MNXR61742_i (EC 3.4.11.15, 3.4.11.20, 3.4.11.21, 3.4.11.3, 3.4.11.6, 3.4.18.1, 3.4.21.-, 3.4.21.1, 3.4.21.10, 3.4.21.100, 3.4.21.102, 3.4.21.103, 3.4.21.106, 3.4.21.107, 3.4.21.108, 3.4.21.109, 3.4.21.112, 3.4.21.117, 3.4.21.118, 3.4.21.12, 3.4.21.19, 3.4.21.2, 3.4.21.20, 3.4.21.25, 3.4.21.26, 3.4.21.3, 3.4.21.34, 3.4.21.35, 3.4.21.36, 3.4.21.37, 3.4.21.39, 3.4.21.4, 3.4.21.48, 3.4.21.49, 3.4.21.50, 3.4.21.53, 3.4.21.57, 3.4.21.59, 3.4.21.61, 3.4.21.62, 3.4.21.63, 3.4.21.64, 3.4.21.65, 3.4.21.66, 3.4.21.67, 3.4.21.70, 3.4.21.71, 3.4.21.76, 3.4.21.78, 3.4.21.79, 3.4.21.80, 3.4.21.81, 3.4.21.82, 3.4.21.90, 3.4.21.91, 3.4.21.92, 3.4.21.93, 3.4.21.94, 3.4.21.96, 3.4.21.97, 3.4.21.99, 3.4.22.1, 3.4.22.10, 3.4.22.15, 3.4.22.16, 3.4.22.2, 3.4.22.25, 3.4.22.27, 3.4.22.3, 3.4.22.30, 3.4.22.31, 3.4.22.32, 3.4.22.33, 3.4.22.34, 3.4.22.35, 3.4.22.37, 3.4.22.38, 3.4.22.39, 3.4.22.41, 3.4.22.42, 3.4.22.43, 3.4.22.44, 3.4.22.46, 3.4.22.47, 3.4.22.48, 3.4.22.50, 3.4.22.51, 3.4.22.52, 3.4.22.6, 3.4.22.67, 3.4.22.7, 3.4.22.8, 3.4.23.1, 3.4.23.12, 3.4.23.16, 3.4.23.18, 3.4.23.19, 3.4.23.2, 3.4.23.20, 3.4.23.21, 3.4.23.22, 3.4.23.23, 3.4.23.24, 3.4.23.25, 3.4.23.26, 3.4.23.28, 3.4.23.29, 3.4.23.3, 3.4.23.30, 3.4.23.31, 3.4.23.32, 3.4.23.34, 3.4.23.40, 3.4.23.41, 3.4.23.42, 3.4.23.44, 3.4.23.47, 3.4.23.49, 3.4.23.5, 3.4.24.1, 3.4.24.11, 3.4.24.12, 3.4.24.15, 3.4.24.17, 3.4.24.18, 3.4.24.20, 3.4.24.21, 3.4.24.22, 3.4.24.23, 3.4.24.24, 3.4.24.25, 3.4.24.26, 3.4.24.27, 3.4.24.28, 3.4.24.29, 3.4.24.30, 3.4.24.31, 3.4.24.33, 3.4.24.34, 3.4.24.35, 3.4.24.36, 3.4.24.37, 3.4.24.38, 3.4.24.39, 3.4.24.40, 3.4.24.41, 3.4.24.42, 3.4.24.43, 3.4.24.44, 3.4.24.45, 3.4.24.46, 3.4.24.47, 3.4.24.48, 3.4.24.49, 3.4.24.50, 3.4.24.51, 3.4.24.52, 3.4.24.53, 3.4.24.54, 3.4.24.6, 3.4.24.60, 3.4.24.61, 3.4.24.62, 3.4.24.63, 3.4.24.65, 3.4.24.66, 3.4.24.67, 3.4.24.69, 3.4.24.72, 3.4.24.73, 3.4.24.74, 3.4.24.78, 3.4.24.81, 3.4.24.83, 3.4.24.85, 3.4.25.1, 5.3.4.1), encoded by MetaCyc_GJY8_1804_MONOMER or MetaCyc_GJY8_2585_MONOMER or MetaCyc_GJY8_2936_MONOMER or MetaCyc_GJY8_250_MONOMER or MetaCyc_GJY8_238_MONOMER or MetaCyc_GJY8_3257_MONOMER or MetaCyc_GJY8_3042_MONOMER or MetaCyc_GJY8_3043_MONOMER.
- H2O + protein polypeptide chain <-> a peptide in the intracellular. MNXR61807_i (EC 3.4.24.-, 3.4.24.55, 3.4.24.76, 3.4.24.77), encoded by MetaCyc_GJY8_1804_MONOMER or MetaCyc_GJY8_2585_MONOMER or MetaCyc_GJY8_2936_MONOMER.
- oligopeptide <-> a peptide in the intracellular. MNXR61783_i (EC 3.4.21.83, 3.4.24.16, 3.4.24.70), encoded by MetaCyc_GJY8_1804_MONOMER or MetaCyc_GJY8_2585_MONOMER or MetaCyc_GJY8_2936_MONOMER.
- H2O + peptidoglycan <-> N-acetylmuramate + a peptide in the intracellular. MNXR61806_i (EC 3.4.24.32, 3.5.1.28), encoded by MetaCyc_GJY8_249_MONOMER or MetaCyc_GJY8_369_MONOMER or MetaCyc_GJY8_992_MONOMER or MetaCyc_GJY8_3604_MONOMER or MetaCyc_GJY8_3742_MONOMER.
- H2O + a peptide with a leader sequence <-> a leader sequence + a peptide in the intracellular. MNXR61786_i (EC 3.4.21.89), encoded by MetaCyc_GJY8_818_MONOMER or MetaCyc_GJY8_994_MONOMER or MetaCyc_GJY8_1448_MONOMER or MetaCyc_GJY8_3201_MONOMER or MetaCyc_GJY8_3740_MONOMER.
- H2O + a protein with N-terminal D-amino acid <-> a peptide + a D-amino acid in the intracellular. MNXR61745_i (EC 3.4.11.19), encoded by MetaCyc_GJY8_454_MONOMER.
- H2O + a O-sialoglycoprotein <-> a peptide in the intracellular. MNXR61809_i (EC 3.4.24.57), encoded by MetaCyc_GJY8_300_MONOMER.
- H2O + a 5-oxoprolyl-peptide <-> a peptide + 5-oxo-L-prolinate in the intracellular. MNXR61767_i (EC 3.4.19.3, 3.4.19.6), encoded by MetaCyc_GJY8_2106_MONOMER.
- a peptide <-> a cleaved lipoprotein signal peptide + H2O in the intracellular. MNXR63863_i (EC 3.4.21.-), encoded by MetaCyc_GJY8_3201_MONOMER.
- H(+) + ATP + coenzyme gamma-F420-2(4-) <-> H(+) + diphosphate(3-) + coenzyme F390 (adenosine) in the intracellular. MNXR55148_i, encoded by MetaCyc_GJY8_2379_MONOMER.
- diphosphate(3-) + (Z)-15-tetracosenoyl-CoA + AMP <-> CoA + ATP + nervonate in the intracellular. MNXR55353_i (EC 6.2.1.3), encoded by MetaCyc_GJY8_1568_MONOMER or MetaCyc_GJY8_1898_MONOMER or MetaCyc_GJY8_3091_MONOMER or MetaCyc_GJY8_3167_MONOMER or MetaCyc_GJY8_3203_MONOMER.
- pristanate + CoA + ATP <-> pristanoyl-CoA + diphosphate(3-) + AMP in the intracellular. RXN66-484, encoded by MetaCyc_GJY8_1568_MONOMER or MetaCyc_GJY8_1898_MONOMER or MetaCyc_GJY8_3091_MONOMER or MetaCyc_GJY8_3167_MONOMER or MetaCyc_GJY8_3203_MONOMER.
- phytenate: C20H37O2 + ATP + CoA <-> phytenoyl-CoA: C41H68N7O17P3S + AMP + diphosphate(3-) in the intracellular. RXN66-480, encoded by MetaCyc_GJY8_1568_MONOMER or MetaCyc_GJY8_1898_MONOMER or MetaCyc_GJY8_3091_MONOMER or MetaCyc_GJY8_3167_MONOMER or MetaCyc_GJY8_3203_MONOMER.
- diphosphate(3-) + AMP + octanoyl-CoA(4-) <-> CoA + ATP + octanoate in the intracellular. MNXR2041_i (EC 6.2.1.2, 6.2.1.3), encoded by MetaCyc_GJY8_805_MONOMER or MetaCyc_GJY8_834_MONOMER or MetaCyc_GJY8_1568_MONOMER or MetaCyc_GJY8_1898_MONOMER or MetaCyc_GJY8_3091_MONOMER or MetaCyc_GJY8_3167_MONOMER or MetaCyc_GJY8_3203_MONOMER.
- caprate + CoA + ATP <-> diphosphate(3-) + AMP + decanoyl-CoA in the intracellular. MNXR1994_i (EC 6.2.1.3), encoded by MetaCyc_GJY8_1568_MONOMER or MetaCyc_GJY8_1898_MONOMER or MetaCyc_GJY8_3091_MONOMER or MetaCyc_GJY8_3167_MONOMER or MetaCyc_GJY8_3203_MONOMER.
- diphosphate(3-) + AMP + oleoyl-CoA(4-) <-> CoA + ATP + oleate in the intracellular. MNXR2010_i (EC 6.2.1.3), encoded by MetaCyc_GJY8_1568_MONOMER or MetaCyc_GJY8_1898_MONOMER or MetaCyc_GJY8_3091_MONOMER or MetaCyc_GJY8_3167_MONOMER or MetaCyc_GJY8_3203_MONOMER.
- H2O + an all-trans-retinyl ester <-> oleate + all-trans-retinol in the intracellular. MNXR22237_i (EC 3.1.1.1), encoded by MetaCyc_GJY8_3493_MONOMER.
- diphosphate(3-) + AMP + acyl-CoA <-> CoA + ATP + oleate in the intracellular. MNXR22988_i (EC 6.2.1.3), encoded by MetaCyc_GJY8_805_MONOMER or MetaCyc_GJY8_834_MONOMER or MetaCyc_GJY8_1568_MONOMER or MetaCyc_GJY8_1898_MONOMER or MetaCyc_GJY8_3091_MONOMER or MetaCyc_GJY8_3167_MONOMER or MetaCyc_GJY8_3203_MONOMER.
- H2O + a dietary all-trans-retinyl ester <-> oleate + all-trans-retinol in the intracellular. MNXR62631_i (EC 3.1.1.3), encoded by MetaCyc_GJY8_2332_MONOMER.
- diphosphate(3-) + AMP + eicosapentaenoyl-CoA <-> CoA + all-cis-5,8,11,14,17-icosapentaenoate + ATP in the intracellular. MNXR62726_i (EC 6.2.1.3), encoded by MetaCyc_GJY8_1568_MONOMER or MetaCyc_GJY8_1898_MONOMER or MetaCyc_GJY8_3091_MONOMER or MetaCyc_GJY8_3167_MONOMER or MetaCyc_GJY8_3203_MONOMER.
- 2 H(+) + 3-oxocholest-4-en-26-oate + CoA + ATP <-> diphosphate(3-) + AMP + 3-oxocholest-4-en-26-oyl-CoA in the intracellular. MNXR62670_i (EC 6.2.1.3), encoded by MetaCyc_GJY8_1568_MONOMER or MetaCyc_GJY8_1898_MONOMER or MetaCyc_GJY8_3091_MONOMER or MetaCyc_GJY8_3167_MONOMER or MetaCyc_GJY8_3203_MONOMER.
- diphosphate(3-) + AMP + α-linolenoyl-CoA <-> CoA + ATP + alpha-linolenate in the intracellular. MNXR55347_i (EC 6.2.1.3), encoded by MetaCyc_GJY8_1568_MONOMER or MetaCyc_GJY8_1898_MONOMER or MetaCyc_GJY8_3091_MONOMER or MetaCyc_GJY8_3167_MONOMER or MetaCyc_GJY8_3203_MONOMER.
- H(+) + MoO2-molybdopterin cofactor + GTP <-> diphosphate(3-) + Mo(VI)-molybdopterin guanine dinucleotide in the intracellular. MNXR63860_i (EC 2.7.7.77), encoded by MetaCyc_GJY8_939_MONOMER.
- diphosphate(3-) + AMP + 3-[(3aS,4S,7aS)-7a-methyl-1,5-dioxo-octahydro-1H-inden-4-yl]propanoyl-CoA <-> CoA + ATP + 9,17-dioxo-1,2,3,4,10,19-hexanorandrostan-5-oate in the intracellular. MNXR22341_i (EC 6.2.1.3), encoded by MetaCyc_GJY8_1568_MONOMER or MetaCyc_GJY8_1898_MONOMER or MetaCyc_GJY8_3091_MONOMER or MetaCyc_GJY8_3167_MONOMER or MetaCyc_GJY8_3203_MONOMER.
- diphosphate(3-) + AMP + a 3-methyl-branched 2,3,4-saturated fatty acyl-CoA <-> CoA + ATP + a 3-methyl-branched 2,3,4-saturated fatty acid in the intracellular. MNXR64141_i (EC 6.2.1.-), encoded by MetaCyc_GJY8_1568_MONOMER or MetaCyc_GJY8_1898_MONOMER or MetaCyc_GJY8_3091_MONOMER or MetaCyc_GJY8_3167_MONOMER or MetaCyc_GJY8_3203_MONOMER.
- diphosphate(3-) + AMP + linoleoyl-CoA(4-) <-> CoA + linoleate + ATP in the intracellular. MNXR2015_i (EC 6.2.1.3), encoded by MetaCyc_GJY8_1568_MONOMER or MetaCyc_GJY8_1898_MONOMER or MetaCyc_GJY8_3091_MONOMER or MetaCyc_GJY8_3167_MONOMER or MetaCyc_GJY8_3203_MONOMER.
- a 2-methyl branched 2,3,4-saturated fatty acid: + CoA + ATP <-> a 2-methyl branched 2,3,4-saturated fatty acyl-CoA: + diphosphate(3-) + AMP in the intracellular. RXN66-483, encoded by MetaCyc_GJY8_1568_MONOMER or MetaCyc_GJY8_1898_MONOMER or MetaCyc_GJY8_3091_MONOMER or MetaCyc_GJY8_3167_MONOMER or MetaCyc_GJY8_3203_MONOMER.
- L-canavanine + fumarate(2-) <-> canavaninosuccinate in the intracellular. MNXR22505_i (EC 4.3.2.1), encoded by MetaCyc_GJY8_3164_MONOMER.
- ADP + phosphate + succinyl-CoA <-> CoA + succinate(2-) + ATP in the intracellular. MNXR64187_i (EC 6.2.1.5), encoded by MetaCyc_GJY8_1453_MONOMER or MetaCyc_GJY8_1454_MONOMER.
- H(+) + succinate(2-) + cystathionine <-> L-cysteine zwitterion + O-succinyl-L-homoserinate(1-) in the intracellular. R02508 (EC 2.5.1.48), encoded by GTCCBUS3UF5_10300. KEGG R02508.
- (5-hydroxyindol-3-yl)acetaldehyde + L-cysteine zwitterion <-> 5-hydroxyindole thiazolidine carboxylate + H2O in the intracellular. MNXR21031_i, no gene assigned.
- O-phosphonato-L-homoserine(2-) + L-cysteine zwitterion <-> L-cystathionine dizwitterion + phosphate in the intracellular. MNXR20243_i (EC 2.5.1.-), encoded by MetaCyc_GJY8_1089_MONOMER.
- 'activated' tRNA + L-cysteine zwitterion <-> tRNA containing a thionucleotide + L-serine in the intracellular. L-Cysteine:tRNA sulfurtransferase (EC 2.8.1.4), encoded by MetaCyc_GJY8_3205_MONOMER. KEGG R03923.
- succinate(2-) + (R)-citramalyl-CoA <-> D-citramalate(2-) + succinyl-CoA in the intracellular. MNXR63653_i, encoded by MetaCyc_GJY8_893_MONOMER.
- (R)-methylmalonyl-CoA <-> succinyl-CoA in the intracellular. MNXR62033_i (EC 5.4.99.2), encoded by MetaCyc_GJY8_2724_MONOMER or MetaCyc_GJY8_2725_MONOMER or MetaCyc_GJY8_3889_MONOMER.
- a tetrahydrofolate-glutamate + ATP + L-glutamate <-> a tetrahydrofolate-glutamate + ADP + phosphate in the intracellular. MNXR37108_i (EC 6.3.2.17), encoded by MetaCyc_GJY8_3027_MONOMER.
- ATP + an N10-formyl-tetrahydrofolate + L-glutamate <-> ADP + an N10-formyl-tetrahydrofolate + phosphate in the intracellular. MNXR37110_i (EC 6.3.2.17), no gene assigned.
- a 5,10-methylene-tetrahydrofolate + ATP + L-glutamate <-> a 5,10-methylene-tetrahydrofolate + ADP + phosphate in the intracellular. MNXR37935_i (EC 6.3.2.17), no gene assigned.
- uracil + an AP(apurinic or apyrimidinic) site created by glycosylic bond cleavage <-> a DNA with uracil in the intracellular. MNXR24137_i (EC 3.2.2.27), encoded by MetaCyc_GJY8_3925_MONOMER.
- H(+) + 2 H(+) + UMP(2-) + 2 phosphate <-> UTP (3-) + 2 H2O in the intracellular. MNXR14429_i (EC 3.1.3.2, 3.6.1.29, 3.6.1.5), no gene assigned.
- a peptidoglycan dimer (meso-diaminopimelate containing) + 2 H2O <-> a peptidoglycan with D,D cross-links (meso-diaminopimelate containing) + 2 D-alanine zwitterion + Undecaprenyl diphosphate in the intracellular. MNXR62348_i (EC 3.4.16.4), encoded by MetaCyc_GJY8_17_MONOMER or MetaCyc_GJY8_2671_MONOMER.
- H(+) + a peptidoglycan with D,D cross-link (E. faecium) + 4 D-alanine zwitterion + Undecaprenyl diphosphate <-> 2 a peptidoglycan dimer (E. faeciums) + 3 H2O in the intracellular. MNXR62358_i (EC 3.4.16.4), encoded by MetaCyc_GJY8_17_MONOMER or MetaCyc_GJY8_2671_MONOMER.
- H(+) + a peptidoglycan with D,D cross-link (S. aureus) + 4 D-alanine zwitterion + Undecaprenyl diphosphate <-> 2 a peptidoglycan dimer (S. aureus) + 3 H2O in the intracellular. MNXR62278_i (EC 3.4.16.4), encoded by MetaCyc_GJY8_17_MONOMER or MetaCyc_GJY8_2671_MONOMER.
- D-alanine zwitterion + UDP-N-acetylmuramoyl-L-alanyl-γ-D-glutamyl-L-lysyl-D-alanine <-> UDP-N-acetylmuramoyl-L-alanyl-gamma-D-glutamyl-L-lysyl-D-alanyl-D-alanine(3-) + H2O in the intracellular. MNXR35070_i (EC 3.4.17.14), encoded by MetaCyc_GJY8_17_MONOMER or MetaCyc_GJY8_2671_MONOMER.
- H(+) + UDP-N-acetylmuramoyl-L-alanyl-gamma-D-glutamyl-L-lysyl-D-alanyl-D-alanine(3-) + ADP + phosphate <-> ATP + D-alanyl-D-alanine + UDP-N-acetylmuramoyl-L-alanyl-D-gamma-glutamyl-L-lysine(3-) in the intracellular. MNXR26369_i (EC 6.3.2.10), encoded by MetaCyc_GJY8_269_MONOMER.
- D-alanine zwitterion + a N-acetylglucosamine--N-acetylmuramyl-(tetrapeptide) pyrophosphoryl-undecaprenol <-> a lipid II + H2O in the intracellular. MNXR19851_i (EC 3.4.16.4), encoded by MetaCyc_GJY8_17_MONOMER or MetaCyc_GJY8_2671_MONOMER.
- 4 H2O + 2 a peptidoglycan dimer (mycobacteria) <-> H(+) + a peptidoglycan with D,D cross-links (mycobacteria) + 4 D-alanine zwitterion + ω, mono-trans,octa-cis-decaprenyl diphosphate in the intracellular. MNXR21182_i, no gene assigned.
- H(+) + ω, mono-trans,octa-cis-decaprenyl diphosphate + a peptidoglycan dimer (mycobacteria) <-> 2 N-acetylglucosamine--N-acetylmuramyl-(pentapeptide) pyrophosphoryl-decaprenol in the intracellular. MNXR21372_i (EC 2.4.1.-), no gene assigned.
- 4 H2O + 2 a peptidoglycan dimer (mycobacteria) <-> H(+) + a peptidoglycan with L,D cross-links (mycobacteria) + 4 D-alanine zwitterion + ω, mono-trans,octa-cis-decaprenyl diphosphate in the intracellular. MNXR21181_i, no gene assigned.
- H(+) + a peptidoglycan tetramer with L,D cross-links (L-lys-D-Asn-L-Lys) + 4 D-alanine zwitterion + Undecaprenyl diphosphate <-> 2 a peptidoglycan dimer (tetrapeptide) + 3 H2O in the intracellular. MNXR62356_i (EC 3.4.16.-), no gene assigned.
- undecaprenyldiphosphonato-N-acetyl-(N-acetylglucosaminyl)muramoyl-L-alanyl-gamma-D-glutamyl-L-lysyl-D-alanyl-D-alanine + peptidoglycan <-> peptidoglycan + Undecaprenyl diphosphate in the intracellular. MNXR61525_i (EC 2.4.1.129), encoded by MetaCyc_GJY8_2517_MONOMER.
- H(+) + a peptidoglycan dimer (meso-diaminopimelate containing) + Undecaprenyl diphosphate <-> 2 N-acetylmuramoyl-L-alanyl-D-glutamyl-meso-2,6-diaminopimelyl-D-alanyl-D-alanine-diphosphoundecaprenyl-N-acetylglucosamine in the intracellular. MNXR63920_i (EC 2.4.1.129), encoded by MetaCyc_GJY8_1354_MONOMER.
- nitrite + ferricytochrome <-> nitrate + ferrocytochrome in the intracellular. MNXR62049_i (EC 1.9.6.1), encoded by MetaCyc_GJY8_527_MONOMER or MetaCyc_GJY8_2185_MONOMER or MetaCyc_GJY8_2187_MONOMER or MetaCyc_GJY8_2188_MONOMER or MetaCyc_GJY8_2189_MONOMER or MetaCyc_GJY8_2190_MONOMER.
- phosphate + propanoyl-CoA <-> CoA + propanoyl phosphate in the intracellular. MNXR62082_i (EC 2.3.1.-), encoded by MetaCyc_GJY8_1431_MONOMER.
- H(+) + urea + L-canaline <-> L-canavanine + H2O in the intracellular. MNXR22554_i (EC 3.5.3.1), encoded by MetaCyc_GJY8_194_MONOMER.
- H(+) + isobutyryl-CoA + FAD <-> H(+) + FADH2 + methylacrylyl-CoA in the intracellular. MNXR62024_i (EC 1.3.8.-), encoded by MetaCyc_GJY8_3188_MONOMER.
- H2O + methylacrylyl-CoA <-> 3-hydroxy-2-methylpropanoyl-CoA(4-) in the intracellular. MNXR62029_i (EC 4.2.1.17), encoded by MetaCyc_GJY8_1346_MONOMER or MetaCyc_GJY8_1902_MONOMER or MetaCyc_GJY8_2000_MONOMER or MetaCyc_GJY8_2046_MONOMER or MetaCyc_GJY8_2265_MONOMER or MetaCyc_GJY8_2372_MONOMER or MetaCyc_GJY8_2373_MONOMER or MetaCyc_GJY8_3089_MONOMER or MetaCyc_GJY8_3187_MONOMER.
- H(+) + CoA + 3-hydroxy-2-isobutyrate <-> 3-hydroxy-2-methylpropanoyl-CoA(4-) + H2O in the intracellular. 3-Hydroxy-2-methylpropanoyl-CoA hydrolase (EC 3.1.2.4), encoded by MetaCyc_GJY8_2000_MONOMER. KEGG R03352.
- pyruvate + hydroxylamine <-> H2O + pyruvate oxime in the intracellular. MNXR22557_i, no gene assigned.
- pyruvate + 3'-phospho-L-histidine <-> a [protein]-L-histidine + phosphoenolpyruvate in the intracellular. MNXR61613_i (EC 2.7.3.9), encoded by MetaCyc_GJY8_1235_MONOMER.
- sucrose + 3'-phospho-L-histidine <-> a [protein]-L-histidine + sugar phosphate in the intracellular. MNXR61610_i (EC 2.7.1.69), encoded by MetaCyc_GJY8_2325_MONOMER.
- H(+) + butyrate + 1,2-dibutyrin <-> tributyrin + H2O in the intracellular. MNXR10776_i (EC 3.1.1.13, 3.1.1.2, 3.1.1.3), encoded by MetaCyc_GJY8_2332_MONOMER.
- (6R)-5,10-methylenetetrahydrofolate + H2O <-> formaldehyde + (6S)-5,6,7,8-tetrahydrofolate in the intracellular. R09093, no gene assigned. KEGG R09093.
- 2 H2O + formaldehyde <-> methanol + hydrogen peroxide in the intracellular. methanol:hydrogen-peroxide oxidoreductase (EC 1.11.1.21, 1.11.1.6, 1.11.1.7), encoded by GTCCBUS3UF5_19650. KEGG R00602.
- H2O + methyl β-D-glucoside 6-phosphate <-> methanol + beta-D-glucose 6-phosphate(2-) in the intracellular. MNXR63976_i (EC 3.2.1.86), encoded by MetaCyc_GJY8_2229_MONOMER or MetaCyc_GJY8_3694_MONOMER.
- H2O + 6-phosphonato-beta-D-glucosyl-(1->4)-D-glucose(2-) <-> beta-D-glucose + beta-D-glucose 6-phosphate(2-) in the intracellular. MNXR61839_i (EC 3.2.1.86), encoded by MetaCyc_GJY8_2229_MONOMER or MetaCyc_GJY8_3694_MONOMER.
- beta-D-glucose + a 1,4-β-D-glucan <-> a 1,4-β-D-glucan in the intracellular. MNXR19791_i (EC 3.2.1.74), encoded by MetaCyc_GJY8_2699_MONOMER.
- H2O + neolinustatin <-> beta-D-glucose + lotaustralin in the intracellular. MNXR63104_i (EC 3.2.1.21), encoded by MetaCyc_GJY8_2699_MONOMER.
- H2O + cis-beta-D-glucosyl-2-hydroxycinnamate <-> beta-D-glucose + cis-2-coumarate in the intracellular. MNXR23025_i (EC 3.2.1.21), encoded by MetaCyc_GJY8_2699_MONOMER.
- 2 beta-D-glucose <-> beta-cellobiose + H2O in the intracellular. cellobiose glucohydrolase (EC 3.2.1.108, 3.2.1.21, 3.2.1.74), encoded by MetaCyc_GJY8_2699_MONOMER. KEGG R06092.